C_symbiosum (DriesClose/Validation-PaRMMoSaHN): 3-dehydroquinate biosynthesis II (archaea)
Organism: an organism or community that the file does not name
3 reactions and 4 genes.

reaction | equation | compartment | EC | gene rule | PMID
rxn00337_c0: ATP:L-aspartate 4-phosphotransferase | ATP + L-Aspartate <=> ADP + 4-Phospho-L-aspartate | cytosol | 2.7.2.4 | NOEMGP_10365 | -
rxn01643_c0: L-Aspartate-4-semialdehyde:NADP+ oxidoreductase (phosphorylating) | Phosphate + NADP + L-Aspartate4-semialdehyde <=> H+ + NADPH + 4-Phospho-L-aspartate | cytosol | 1.2.1.11 | NOEMGP_01445 | -
rxn15748_c0: 2-amino-3,7-dideoxy-D-threo-hept-6-ulosonate synthase | 2 H+ + L-Aspartate4-semialdehyde + 6-deoxy-5-ketofructose 1-phosphate <=> Hydroxypyruvaldehyde phosphate + 2-Amino-3,7-dideoxy-D-threo-hept-6-ulosonic acid | cytosol | 2.2.1.10 | NOEMGP_12525 or NOEMGP_14280 | -